Pathway: Metabolic pathways - Thermococcus peptonophilus (part 1 of 3)
KEGG pathway tpep01100
Organism: Thermococcus peptonophilus (Prokaryotes > Archaea > Methanobacteriota > Thermococcus)
Genes are placed on KEGG's reference pathway by orthology. The organism may not use every step.
Only part of this genome's gene assignments is listed here.
Class: Pathway map

Glycolysis (Embden-Meyerhof pathway), glucose => pyruvate (module M00001, complete in this genome)
1. alpha-D-Glucose <=> alpha-D-Glucose 6-phosphate. alpha-D-Glucose + ADP <=> alpha-D-Glucose 6-phosphate + AMP (R09085, EC 2.7.1.147). Catalysed by ADP-dependent phosphofructokinase/glucokinase: A0127_02440, A0127_09685.
2. alpha-D-Glucose 6-phosphate <=> D-Fructose 6-phosphate (R13199, EC 5.3.1.9). Catalysed by glucose-6-phosphate isomerase, archaeal: A0127_09680.
3. D-Fructose 6-phosphate <=> D-Fructose 1,6-bisphosphate. ADP + D-Fructose 6-phosphate <=> AMP + D-Fructose 1,6-bisphosphate (R05805, EC 2.7.1.146). Catalysed by ADP-dependent phosphofructokinase/glucokinase: A0127_02440, A0127_09685.
4. D-Fructose 1,6-bisphosphate <=> Glycerone phosphate + D-Glyceraldehyde 3-phosphate (R01068, EC 4.1.2.13). Catalysed by fructose 1,6-bisphosphate aldolase/phosphatase: A0127_04730; fructose-bisphosphate aldolase, class I: A0127_00175.
5. Glycerone phosphate <=> D-Glyceraldehyde 3-phosphate. D-Glyceraldehyde 3-phosphate <=> Glycerone phosphate (R01015, EC 5.3.1.1). Catalysed by triosephosphate isomerase (TIM): A0127_05580.
6. D-Glyceraldehyde 3-phosphate <=> 3-Phospho-D-glyceroyl phosphate. D-Glyceraldehyde 3-phosphate + Orthophosphate + NAD+ <=> 3-Phospho-D-glyceroyl phosphate + NADH + H+ (R01061, EC 1.2.1.59). Catalysed by glyceraldehyde-3-phosphate dehydrogenase (NAD(P)+) (phosphorylating): A0127_01245. Alternatively: D-Glyceraldehyde 3-phosphate + Orthophosphate + NADP+ <=> 3-Phospho-D-glyceroyl phosphate + NADPH + H+ (R01063, EC 1.2.1.59). Catalysed by glyceraldehyde-3-phosphate dehydrogenase (NAD(P)+) (phosphorylating): A0127_01245.
7. 3-Phospho-D-glyceroyl phosphate <=> 3-Phospho-D-glycerate. ATP + 3-Phospho-D-glycerate <=> ADP + 3-Phospho-D-glyceroyl phosphate (R01512, EC 2.7.2.3). Catalysed by phosphoglycerate kinase: A0127_09200.
* Alternative to steps 6-7: D-Glyceraldehyde 3-phosphate <=> 3-Phospho-D-glycerate. D-Glyceraldehyde 3-phosphate + H2O + 2 Oxidized ferredoxin <=> 3-Phospho-D-glycerate + 2 H+ + 2 Reduced ferredoxin (R07159, EC 1.2.7.6). Catalysed by glyceraldehyde-3-phosphate dehydrogenase (ferredoxin): A0127_04735.
8. 3-Phospho-D-glycerate <=> 2-Phospho-D-glycerate. 2-Phospho-D-glycerate <=> 3-Phospho-D-glycerate (R01518, EC 5.4.2.12). Catalysed by 2,3-bisphosphoglycerate-independent phosphoglycerate mutase: A0127_00820.
9. 2-Phospho-D-glycerate <=> Phosphoenolpyruvate. 2-Phospho-D-glycerate <=> Phosphoenolpyruvate + H2O (R00658, EC 4.2.1.11). Catalysed by enolase 1/2/3: eno (A0127_05420), A0127_07705.
10. Phosphoenolpyruvate <=> Pyruvate. ATP + Pyruvate <=> ADP + Phosphoenolpyruvate (R00200, EC 2.7.1.40). Catalysed by pyruvate kinase: A0127_01775.

Gluconeogenesis, oxaloacetate => fructose-6P (module M00003, complete in this genome)
1. Oxaloacetate <=> Phosphoenolpyruvate. GTP + Oxaloacetate <=> GDP + Phosphoenolpyruvate + CO2 (R00431, EC 4.1.1.32). Catalysed by phosphoenolpyruvate carboxykinase (GTP): A0127_08120. Alternatively: ITP + Oxaloacetate <=> IDP + Phosphoenolpyruvate + CO2 (R00726, EC 4.1.1.32). Catalysed by phosphoenolpyruvate carboxykinase (GTP): A0127_08120.
2. Phosphoenolpyruvate <=> 2-Phospho-D-glycerate. Reaction R00658 (eno, A0127_07705), as in step 9 of module M00001.
3. 2-Phospho-D-glycerate <=> 3-Phospho-D-glycerate. Reaction R01518 (A0127_00820), as in step 8 of module M00001.
4. 3-Phospho-D-glycerate <=> 3-Phospho-D-glyceroyl phosphate. Reaction R01512 (A0127_09200), as in step 7 of module M00001.
5. 3-Phospho-D-glyceroyl phosphate <=> D-Glyceraldehyde 3-phosphate. Reaction R01061 (A0127_01245), as in step 6 of module M00001. Alternatively: Reaction R01063 (A0127_01245), as in step 6 of module M00001.
6. D-Glyceraldehyde 3-phosphate <=> Glycerone phosphate. Reaction R01015 (A0127_05580), as in step 5 of module M00001.
7. Glycerone phosphate + D-Glyceraldehyde 3-phosphate <=> D-Fructose 1,6-bisphosphate. Reaction R01068 (A0127_04730, A0127_00175), as in step 4 of module M00001.
8. D-Fructose 1,6-bisphosphate <=> D-Fructose 6-phosphate. D-Fructose 1,6-bisphosphate + H2O <=> D-Fructose 6-phosphate + Orthophosphate (R00762, EC 3.1.3.11). Catalysed by fructose 1,6-bisphosphate aldolase/phosphatase: A0127_04730.

Pentose bisphosphate pathway (nucleoside degradation), archaea, nucleoside/NMP => 3-PGA/glycerone phosphate (module M00968, complete in this genome)
1. Uridine <=> alpha-D-Ribose 1-phosphate. Uridine + Orthophosphate <=> Uracil + alpha-D-Ribose 1-phosphate (R01876, EC 2.4.2.3). Catalysed by uridine phosphorylase: A0127_07810.
2. New starting compound: Guanosine <=> alpha-D-Ribose 1-phosphate. Guanosine + Orthophosphate <=> Guanine + alpha-D-Ribose 1-phosphate (R02147, EC 2.4.2.15). Catalysed by guanosine phosphorylase: A0127_07785.
3. alpha-D-Ribose 1-phosphate <=> D-Ribose 1,5-bisphosphate. ADP + alpha-D-Ribose 1-phosphate <=> AMP + D-Ribose 1,5-bisphosphate (R11535, EC 2.7.1.212). Catalysed by alpha-D-ribose-1-phosphate 5-kinase (ADP): A0127_05090.
4. New starting compound: AMP <=> D-Ribose 1,5-bisphosphate. AMP + Orthophosphate <=> Adenine + D-Ribose 1,5-bisphosphate (R10836, EC 2.4.2.57). Catalysed by AMP phosphorylase: A0127_02550.
5. New starting compound: CMP <=> D-Ribose 1,5-bisphosphate. CMP + Orthophosphate <=> Cytosine + D-Ribose 1,5-bisphosphate (R10837, EC 2.4.2.57). Catalysed by AMP phosphorylase: A0127_02550.
6. New starting compound: UMP <=> D-Ribose 1,5-bisphosphate. UMP + Orthophosphate <=> Uracil + D-Ribose 1,5-bisphosphate (R10838, EC 2.4.2.57). Catalysed by AMP phosphorylase: A0127_02550.
7. D-Ribose 1,5-bisphosphate <=> D-Ribulose 1,5-bisphosphate (R10555, EC 5.3.1.29). Catalysed by ribose 1,5-bisphosphate isomerase: A0127_03060.
8. D-Ribulose 1,5-bisphosphate <=> 3-Phospho-D-glycerate. D-Ribulose 1,5-bisphosphate + Oxygen <=> 3-Phospho-D-glycerate + 2-Phosphoglycolate (R03140, EC 4.1.1.39). Catalysed by ribulose-bisphosphate carboxylase large chain: A0127_03925.
9. From the product of step 7: D-Ribulose 1,5-bisphosphate <=> D-Ribulose 1-phosphate. Reaction R13090.
10. D-Ribulose 1-phosphate <=> Glycerone phosphate. D-Ribulose 1-phosphate <=> Glycerone phosphate + Glycolaldehyde (R12696, EC 4.1.2.17). Catalysed by L-fuculose-phosphate aldolase: A0127_04875.

C5 isoprenoid biosynthesis, mevalonate pathway, archaea (module M00849, complete in this genome)
1. Acetyl-CoA <=> Acetoacetyl-CoA. 2 Acetyl-CoA <=> CoA + Acetoacetyl-CoA (R00238, EC 2.3.1.9). Catalysed by acetyl-CoA C-acetyltransferase: A0127_03090.
2. Acetoacetyl-CoA + Acetyl-CoA <=> (S)-3-Hydroxy-3-methylglutaryl-CoA. (S)-3-Hydroxy-3-methylglutaryl-CoA + CoA <=> Acetyl-CoA + H2O + Acetoacetyl-CoA (R01978, EC 2.3.3.10). Catalysed by hydroxymethylglutaryl-CoA synthase: A0127_03085.
3. (S)-3-Hydroxy-3-methylglutaryl-CoA <=> (R)-Mevalonate. (R)-Mevalonate + CoA + 2 NADP+ <=> (S)-3-Hydroxy-3-methylglutaryl-CoA + 2 NADPH + 2 H+ (R02082, EC 1.1.1.34). Catalysed by hydroxymethylglutaryl-CoA reductase (NADPH): A0127_00535.
4. (R)-Mevalonate <=> (R)-5-Phosphomevalonate. ATP + (R)-Mevalonate <=> ADP + (R)-5-Phosphomevalonate (R02245, EC 2.7.1.36). Catalysed by mevalonate kinase: A0127_07825.
5. (R)-5-Phosphomevalonate <=> trans-Anhydromevalonate 5-phosphate. (R)-5-Phosphomevalonate <=> trans-Anhydromevalonate 5-phosphate + H2O (R12894, EC 4.2.1.182). Catalysed by phosphomecalonate degydratase small subunit: A0127_08685; phosphomecalonate degydratase large subunit: A0127_08680.
6. trans-Anhydromevalonate 5-phosphate <=> Isopentenyl phosphate. trans-Anhydromevalonate 5-phosphate <=> Isopentenyl phosphate + CO2 (R12895, EC 4.1.1.126). Catalysed by flavin prenyltransferase: A0127_01785; anhydromevalonate phosphate decarboxylase: A0127_00490.
7. From the product of step 3: (R)-Mevalonate <=> (R)-Mevalonate 3-phosphate. Reaction R10779.
8. (R)-Mevalonate 3-phosphate <=> (R)-Mevalonate 3,5-bisphosphate. Reaction R10780.
9. (R)-Mevalonate 3,5-bisphosphate <=> Isopentenyl phosphate. Reaction R10781.
10. Isopentenyl phosphate <=> Isopentenyl diphosphate. ATP + Isopentenyl phosphate <=> ADP + Isopentenyl diphosphate (R10093, EC 2.7.4.26). Catalysed by isopentenyl phosphate kinase: A0127_07835.
11. Isopentenyl diphosphate <=> Dimethylallyl diphosphate (R01123, EC 5.3.3.2). Catalysed by isopentenyl-diphosphate Delta-isomerase: A0127_07850.

Coenzyme A biosynthesis, archaea, 2-oxoisovalerate => 4-phosphopantoate => CoA (module M00914, complete in this genome)
1. 3-Methyl-2-oxobutanoic acid <=> 2-Dehydropantoate. 5,10-Methylenetetrahydrofolate + 3-Methyl-2-oxobutanoic acid + H2O <=> Tetrahydrofolate + 2-Dehydropantoate (R01226, EC 2.1.2.11). Catalysed by 3-methyl-2-oxobutanoate hydroxymethyltransferase: A0127_02490.
2. 2-Dehydropantoate <=> (R)-Pantoate. (R)-Pantoate + NADP+ <=> 2-Dehydropantoate + NADPH + H+ (R02472, EC 1.1.1.169). Catalysed by 2-dehydropantoate 2-reductase: A0127_04910.
3. (R)-Pantoate <=> (R)-4-Phosphopantoate. ATP + (R)-Pantoate <=> ADP + (R)-4-Phosphopantoate (R09378, EC 2.7.1.169). Catalysed by pantoate kinase: A0127_04825.
4. (R)-4-Phosphopantoate <=> D-4'-Phosphopantothenate. ATP + (R)-4-Phosphopantoate + beta-Alanine <=> AMP + Diphosphate + D-4'-Phosphopantothenate (R09379, EC 6.3.2.36). Catalysed by 4-phosphopantoate---beta-alanine ligase: A0127_06830.
5. D-4'-Phosphopantothenate <=> (R)-4'-Phosphopantothenoyl-L-cysteine. CTP + D-4'-Phosphopantothenate + L-Cysteine <=> CMP + Diphosphate + (R)-4'-Phosphopantothenoyl-L-cysteine (R04231, EC 6.3.2.5). Catalysed by phosphopantothenoylcysteine decarboxylase / phosphopantothenate---cysteine ligase: A0127_01730.
6. (R)-4'-Phosphopantothenoyl-L-cysteine <=> Pantetheine 4'-phosphate. (R)-4'-Phosphopantothenoyl-L-cysteine <=> Pantetheine 4'-phosphate + CO2 (R03269, EC 4.1.1.36). Catalysed by phosphopantothenoylcysteine decarboxylase / phosphopantothenate---cysteine ligase: A0127_01730.
7. Pantetheine 4'-phosphate <=> Dephospho-CoA. ATP + Pantetheine 4'-phosphate <=> Diphosphate + Dephospho-CoA (R03035, EC 2.7.7.3). Catalysed by pantetheine-phosphate adenylyltransferase: A0127_05575.
8. Dephospho-CoA <=> CoA. GTP + Dephospho-CoA <=> GDP + CoA (R12608, EC 2.7.1.237). Catalysed by GTP-dependent dephospho-CoA kinase: A0127_06760.

Pyrimidine ribonucleotide biosynthesis, UMP => UDP/UTP,CDP/CTP (module M00052, complete in this genome)
1. UMP <=> UDP. ATP + UMP <=> ADP + UDP (R00158, EC 2.7.4.22). Catalysed by uridylate kinase: A0127_02750.
2. UDP <=> UTP. ATP + UDP <=> ADP + UTP (R00156, EC 2.7.4.6). Catalysed by nucleoside-diphosphate kinase: A0127_08415.
3. UTP <=> CTP. ATP + UTP + Ammonia <=> ADP + Orthophosphate + CTP (R00571, EC 6.3.4.2). Catalysed by CTP synthase: pyrG (A0127_08970). Alternatively: ATP + UTP + L-Glutamine + H2O <=> ADP + Orthophosphate + CTP + L-Glutamate (R00573, EC 6.3.4.2). Catalysed by CTP synthase: pyrG.
4. CTP <=> CDP. ATP + CDP <=> ADP + CTP (R00570, EC 2.7.4.6). Catalysed by nucleoside-diphosphate kinase: A0127_08415.

Molybdenum cofactor biosynthesis, GTP => molybdenum cofactor (module M00880, complete in this genome)
1. GTP <=> (8S)-3',8-Cyclo-7,8-dihydroguanosine 5'-triphosphate. GTP + S-Adenosyl-L-methionine + Reduced acceptor <=> (8S)-3',8-Cyclo-7,8-dihydroguanosine 5'-triphosphate + 5'-Deoxyadenosine + L-Methionine + Acceptor (R09394, EC 4.1.99.22). Catalysed by GTP 3',8-cyclase: A0127_04245.
2. (8S)-3',8-Cyclo-7,8-dihydroguanosine 5'-triphosphate <=> Precursor Z. (8S)-3',8-Cyclo-7,8-dihydroguanosine 5'-triphosphate + H2O <=> Precursor Z + Diphosphate (R11372, EC 4.6.1.17). Catalysed by cyclic pyranopterin monophosphate synthase: A0127_02540.
3. Precursor Z <=> Molybdopterin. Precursor Z + 2 Thiocarboxy-[sulfur-carrier protein] <=> Molybdopterin + 2 Sulfur-carrier protein (R09395, EC 2.8.1.12). Catalysed by molybdopterin synthase catalytic subunit: A0127_05470.
4. Molybdopterin <=> Adenylated molybdopterin. ATP + Molybdopterin <=> Diphosphate + Adenylated molybdopterin (R09726, EC 2.7.7.75). Catalysed by molybdopterin adenylyltransferase: A0127_02015.
5. Adenylated molybdopterin <=> Molybdoenzyme molybdenum cofactor. Adenylated molybdopterin + Molybdate <=> Molybdoenzyme molybdenum cofactor + AMP + H2O (R09735, EC 2.10.1.1). Catalysed by molybdopterin molybdotransferase: A0127_02020, A0127_08490.

Thiamine biosynthesis, archaea, AIR (+ NAD+) => TMP/TPP (module M00896, complete in this genome)
1. Glycine + NAD+ <=> ADP-5-ethyl-4-methylthiazole-2-carboxylate. NAD+ + Glycine + Hydrogen sulfide <=> Nicotinamide + ADP-5-ethyl-4-methylthiazole-2-carboxylate + 3 H2O (R12026, EC 2.4.2.59). Catalysed by sulfide-dependent adenosine diphosphate thiazole synthase: A0127_02260.
2. ADP-5-ethyl-4-methylthiazole-2-carboxylate <=> 2-(2-Carboxy-4-methylthiazol-5-yl)ethyl phosphate. Reaction R10711.
3. New starting compound: Aminoimidazole ribotide <=> 4-Amino-2-methyl-5-(phosphooxymethyl)pyrimidine. Aminoimidazole ribotide + S-Adenosyl-L-methionine <=> 4-Amino-2-methyl-5-(phosphooxymethyl)pyrimidine + 5'-Deoxyadenosine + L-Methionine + Formate + CO (R03472, EC 4.1.99.17). Catalysed by phosphomethylpyrimidine synthase: A0127_02255.
4. 4-Amino-2-methyl-5-(phosphooxymethyl)pyrimidine <=> 4-Amino-5-hydroxymethyl-2-methylpyrimidine diphosphate. ATP + 4-Amino-2-methyl-5-(phosphooxymethyl)pyrimidine <=> ADP + 4-Amino-5-hydroxymethyl-2-methylpyrimidine diphosphate (R04509, EC 2.7.4.7). Catalysed by hydroxymethylpyrimidine kinase / phosphomethylpyrimidine kinase / thiamine-phosphate diphosphorylase: A0127_02265.
5. 4-Amino-5-hydroxymethyl-2-methylpyrimidine diphosphate + 2-(2-Carboxy-4-methylthiazol-5-yl)ethyl phosphate <=> Thiamin monophosphate. 4-Amino-5-hydroxymethyl-2-methylpyrimidine diphosphate + 2-(2-Carboxy-4-methylthiazol-5-yl)ethyl phosphate <=> Thiamin monophosphate + Diphosphate + CO2 (R10712, EC 2.5.1.3). Catalysed by hydroxymethylpyrimidine kinase / phosphomethylpyrimidine kinase / thiamine-phosphate diphosphorylase: A0127_02265.
6. Thiamin monophosphate <=> Thiamin diphosphate. ATP + Thiamin monophosphate <=> ADP + Thiamin diphosphate (R00617, EC 2.7.4.16). Catalysed by thiamine-monophosphate kinase: A0127_00640.

Adenine ribonucleotide biosynthesis, IMP => ADP,ATP (module M00049, complete in this genome)
1. IMP <=> N6-(1,2-Dicarboxyethyl)-AMP. GTP + IMP + L-Aspartate <=> GDP + Orthophosphate + N6-(1,2-Dicarboxyethyl)-AMP (R01135, EC 6.3.4.4). Catalysed by adenylosuccinate synthase: A0127_00115.
2. N6-(1,2-Dicarboxyethyl)-AMP <=> AMP. N6-(1,2-Dicarboxyethyl)-AMP <=> Fumarate + AMP (R01083, EC 4.3.2.2). Catalysed by adenylosuccinate lyase: A0127_01905.
3. AMP <=> ADP. ATP + AMP <=> 2 ADP (R00127, EC 2.7.4.3). Catalysed by adenylate kinase: A0127_01030, A0127_07595, A0127_07970; adenylate kinase: A0127_02605.
4. ADP <=> ATP. ATP + NDP <=> ADP + Nucleoside triphosphate (R00331, EC 2.7.4.6). Catalysed by nucleoside-diphosphate kinase: A0127_08415.

Polyamine biosynthesis, arginine => agmatine => putrescine => spermidine (module M00133, complete in this genome)
1. L-Arginine <=> Agmatine. L-Arginine <=> Agmatine + CO2 (R00566, EC 4.1.1.19). Catalysed by arginine decarboxylase: A0127_03415.
2. Agmatine <=> Putrescine. Agmatine + H2O <=> Putrescine + Urea (R01157, EC 3.5.3.11). Catalysed by agmatinase: A0127_00670, A0127_02345.
3. New starting compound: S-Adenosyl-L-methionine <=> S-Adenosylmethioninamine. S-Adenosyl-L-methionine + H+ <=> S-Adenosylmethioninamine + CO2 (R00178, EC 4.1.1.50). Catalysed by S-adenosylmethionine decarboxylase: A0127_07270.
4. S-Adenosylmethioninamine + Putrescine <=> Spermidine. S-Adenosylmethioninamine + Putrescine <=> 5'-Methylthioadenosine + Spermidine (R01920, EC 2.5.1.16). Catalysed by spermidine synthase: A0127_03405.

dTDP-L-Rha biosynthesis, Glc-1P => dTDP-L-Rha (module M00793, complete in this genome)
1. D-Glucose 1-phosphate <=> dTDP-glucose. dTTP + D-Glucose 1-phosphate <=> Diphosphate + dTDP-glucose (R02328, EC 2.7.7.24). Catalysed by glucose-1-phosphate thymidylyltransferase: A0127_06600, A0127_06690; UDP-N-acetylglucosamine diphosphorylase / glucose-1-phosphate thymidylyltransferase / UDP-N-acetylgalactosamine diphosphorylase / glucosamine-1-phosphate N-acetyltransferase / galactosamine-1-phosphate N-acetyltransferase: A0127_09000.
2. dTDP-glucose <=> dTDP-4-oxo-6-deoxy-D-glucose. dTDP-glucose <=> dTDP-4-oxo-6-deoxy-D-glucose + H2O (R06513, EC 4.2.1.46). Catalysed by dTDP-glucose 4,6-dehydratase: A0127_06595.
3. dTDP-4-oxo-6-deoxy-D-glucose <=> dTDP-4-dehydro-beta-L-rhamnose (R06514, EC 5.1.3.13). Catalysed by dTDP-4-dehydrorhamnose 3,5-epimerase: A0127_06580.
4. dTDP-4-dehydro-beta-L-rhamnose <=> dTDP-L-rhamnose. dTDP-L-rhamnose + NADP+ <=> dTDP-4-dehydro-beta-L-rhamnose + NADPH + H+ (R02777, EC 1.1.1.133). Catalysed by dTDP-4-dehydrorhamnose reductase: A0127_06565.

UDP-GlcNAc biosynthesis, prokaryotes, Fru-6P => UDP-GlcNAc (module M00909, complete in this genome)
1. D-Fructose 6-phosphate <=> D-Glucosamine 6-phosphate. L-Glutamine + D-Fructose 6-phosphate <=> L-Glutamate + D-Glucosamine 6-phosphate (R00768, EC 2.6.1.16). Catalysed by glutamine---fructose-6-phosphate transaminase (isomerizing): A0127_01045.
2. D-Glucosamine 6-phosphate <=> alpha-D-Glucosamine 1-phosphate. alpha-D-Glucosamine 1-phosphate <=> D-Glucosamine 6-phosphate (R02060, EC 5.4.2.10). Catalysed by phosphoglucosamine mutase: glmM (A0127_04405).
3. alpha-D-Glucosamine 1-phosphate <=> N-Acetyl-alpha-D-glucosamine 1-phosphate. Acetyl-CoA + alpha-D-Glucosamine 1-phosphate <=> CoA + N-Acetyl-alpha-D-glucosamine 1-phosphate (R05332, EC 2.3.1.157). Catalysed by UDP-N-acetylglucosamine diphosphorylase / glucose-1-phosphate thymidylyltransferase / UDP-N-acetylgalactosamine diphosphorylase / glucosamine-1-phosphate N-acetyltransferase / galactosamine-1-phosphate N-acetyltransferase: A0127_09000.
4. N-Acetyl-alpha-D-glucosamine 1-phosphate <=> UDP-N-acetyl-alpha-D-glucosamine. UTP + N-Acetyl-alpha-D-glucosamine 1-phosphate <=> Diphosphate + UDP-N-acetyl-alpha-D-glucosamine (R00416, EC 2.7.7.23). Catalysed by UDP-N-acetylglucosamine diphosphorylase / glucose-1-phosphate thymidylyltransferase / UDP-N-acetylgalactosamine diphosphorylase / glucosamine-1-phosphate N-acetyltransferase / galactosamine-1-phosphate N-acetyltransferase: A0127_09000.

C10-C20 isoprenoid biosynthesis, bacteria (module M00364, complete in this genome)
1. Dimethylallyl diphosphate + Isopentenyl diphosphate <=> Geranyl diphosphate. Dimethylallyl diphosphate + Isopentenyl diphosphate <=> Diphosphate + Geranyl diphosphate (R01658, EC 2.5.1.1). Catalysed by geranylgeranyl diphosphate synthase, type I: A0127_07865.
2. Geranyl diphosphate + Isopentenyl diphosphate <=> trans,trans-Farnesyl diphosphate. Geranyl diphosphate + Isopentenyl diphosphate <=> Diphosphate + trans,trans-Farnesyl diphosphate (R02003, EC 2.5.1.10). Catalysed by geranylgeranyl diphosphate synthase, type I: A0127_07865.
3. trans,trans-Farnesyl diphosphate + Isopentenyl diphosphate <=> Geranylgeranyl diphosphate. trans,trans-Farnesyl diphosphate + Isopentenyl diphosphate <=> Diphosphate + Geranylgeranyl diphosphate (R02061, EC 2.5.1.29). Catalysed by geranylgeranyl diphosphate synthase, type I: A0127_07865.

Pentose phosphate pathway, archaea, fructose-6P => ribose-5P (module M00580, complete in this genome)
1. D-Fructose 6-phosphate <=> D-arabino-Hex-3-ulose 6-phosphate. D-arabino-Hex-3-ulose 6-phosphate <=> D-Fructose 6-phosphate (R05339, EC 5.3.1.27). Catalysed by 3-hexulose-6-phosphate synthase / 6-phospho-3-hexuloisomerase: A0127_02350.
2. D-arabino-Hex-3-ulose 6-phosphate <=> D-Ribulose 5-phosphate. D-Ribulose 5-phosphate + Formaldehyde <=> D-arabino-Hex-3-ulose 6-phosphate (R05338, EC 4.1.2.43). Catalysed by 3-hexulose-6-phosphate synthase / 6-phospho-3-hexuloisomerase: A0127_02350.
3. D-Ribulose 5-phosphate <=> D-Ribose 5-phosphate. D-Ribose 5-phosphate <=> D-Ribulose 5-phosphate (R01056, EC 5.3.1.6). Catalysed by ribose 5-phosphate isomerase A: A0127_07990.

Cysteine biosynthesis, homocysteine + serine => cysteine (module M00338, complete in this genome)
1. L-Serine + L-Homocysteine <=> L-Cystathionine. L-Serine + L-Homocysteine <=> L-Cystathionine + H2O (R01290, EC 4.2.1.22). Catalysed by cystathionine beta-synthase: A0127_10130.
2. L-Cystathionine <=> L-Cysteine. L-Cystathionine + H2O <=> L-Cysteine + Ammonia + 2-Oxobutanoate (R01001, EC 4.4.1.1). Catalysed by cystathionine gamma-lyase: A0127_10135.

UDP-ManNAcA biosynthesis, UDP-GlcNAc => UDP-ManNAcA (module M01014, complete in this genome)
1. UDP-N-acetyl-alpha-D-glucosamine <=> UDP-N-acetyl-D-mannosamine (R00420, EC 5.1.3.14). Catalysed by UDP-N-acetylglucosamine 2-epimerase (non-hydrolysing): A0127_08765.
2. UDP-N-acetyl-D-mannosamine <=> UDP-N-acetyl-D-mannosaminouronate. UDP-N-acetyl-D-mannosamine + 2 NAD+ + H2O <=> UDP-N-acetyl-D-mannosaminouronate + 2 NADH + 2 H+ (R03317, EC 1.1.1.336). Catalysed by UDP-N-acetyl-D-mannosaminuronic acid dehydrogenase: A0127_08760.

UDP-Galf biosynthesis, UDP-Glc => UDP-Galf (module M01004, complete in this genome)
1. UDP-glucose <=> UDP-alpha-D-galactose (R00291, EC 5.1.3.2). Catalysed by UDP-glucose 4-epimerase: A0127_00105.
2. UDP-alpha-D-galactose <=> UDP-alpha-D-galactofuranose (R00505, EC 5.4.99.9). Catalysed by UDP-galactopyranose mutase: A0127_06540.

De novo purine biosynthesis, PRPP + glutamine => IMP (module M00048, partly present)
1. 5-Phospho-alpha-D-ribose 1-diphosphate + L-Glutamine <=> 5-Phosphoribosylamine. 5-Phosphoribosylamine + Diphosphate + L-Glutamate <=> L-Glutamine + 5-Phospho-alpha-D-ribose 1-diphosphate + H2O (R01072, EC 2.4.2.14). Catalysed by amidophosphoribosyltransferase: A0127_02950.
2. 5-Phosphoribosylamine <=> 5'-Phosphoribosylglycinamide. ATP + 5-Phosphoribosylamine + Glycine <=> ADP + Orthophosphate + 5'-Phosphoribosylglycinamide (R04144, EC 6.3.4.13). Catalysed by phosphoribosylamine---glycine ligase: A0127_02985.
3. 5'-Phosphoribosylglycinamide <=> 5'-Phosphoribosyl-N-formylglycinamide. Formate + ATP + 5'-Phosphoribosylglycinamide <=> ADP + Orthophosphate + 5'-Phosphoribosyl-N-formylglycinamide (R06974, EC 6.3.1.21). Catalysed by phosphoribosylglycinamide formyltransferase 2: A0127_02965.
4. 5'-Phosphoribosyl-N-formylglycinamide <=> 2-(Formamido)-N1-(5'-phosphoribosyl)acetamidine. ATP + 5'-Phosphoribosyl-N-formylglycinamide + L-Glutamine + H2O <=> ADP + Orthophosphate + 2-(Formamido)-N1-(5'-phosphoribosyl)acetamidine + L-Glutamate (R04463, EC 6.3.5.3). Catalysed by phosphoribosylformylglycinamidine synthase subunit PurS: A0127_02995; phosphoribosylformylglycinamidine synthase subunit PurQ / glutaminase: A0127_03000; phosphoribosylformylglycinamidine synthase subunit PurL: A0127_03010.
5. 2-(Formamido)-N1-(5'-phosphoribosyl)acetamidine <=> Aminoimidazole ribotide. ATP + 2-(Formamido)-N1-(5'-phosphoribosyl)acetamidine <=> ADP + Orthophosphate + Aminoimidazole ribotide (R04208, EC 6.3.3.1). Catalysed by phosphoribosylformylglycinamidine cyclo-ligase: A0127_02960.
6. Aminoimidazole ribotide <=> 5-Carboxyamino-1-(5-phospho-D-ribosyl)imidazole. Reaction R07404.
7. 5-Carboxyamino-1-(5-phospho-D-ribosyl)imidazole <=> 1-(5-Phospho-D-ribosyl)-5-amino-4-imidazolecarboxylate (R07405, EC 5.4.99.18). Catalysed by 5-(carboxyamino)imidazole ribonucleotide mutase: A0127_02970.
8. 1-(5-Phospho-D-ribosyl)-5-amino-4-imidazolecarboxylate <=> 1-(5'-Phosphoribosyl)-5-amino-4-(N-succinocarboxamide)-imidazole. ATP + 1-(5-Phospho-D-ribosyl)-5-amino-4-imidazolecarboxylate + L-Aspartate <=> ADP + Orthophosphate + 1-(5'-Phosphoribosyl)-5-amino-4-(N-succinocarboxamide)-imidazole (R04591, EC 6.3.2.6). Catalysed by phosphoribosylaminoimidazole-succinocarboxamide synthase: A0127_02250, A0127_02955.
9. 1-(5'-Phosphoribosyl)-5-amino-4-(N-succinocarboxamide)-imidazole <=> 1-(5'-Phosphoribosyl)-5-amino-4-imidazolecarboxamide. 1-(5'-Phosphoribosyl)-5-amino-4-(N-succinocarboxamide)-imidazole <=> Fumarate + 1-(5'-Phosphoribosyl)-5-amino-4-imidazolecarboxamide (R04559, EC 4.3.2.2). Catalysed by adenylosuccinate lyase: A0127_01905.
10. 1-(5'-Phosphoribosyl)-5-amino-4-imidazolecarboxamide <=> 1-(5'-Phosphoribosyl)-5-formamido-4-imidazolecarboxamide. Formate + ATP + 1-(5'-Phosphoribosyl)-5-amino-4-imidazolecarboxamide <=> ADP + Orthophosphate + 1-(5'-Phosphoribosyl)-5-formamido-4-imidazolecarboxamide (R06975, EC 6.3.4.23). Catalysed by 5-formaminoimidazole-4-carboxamide-1-(beta)-D-ribofuranosyl 5'-monophosphate synthetase: A0127_02245, A0127_02990, A0127_03015.
11. 1-(5'-Phosphoribosyl)-5-formamido-4-imidazolecarboxamide <=> IMP. IMP + H2O <=> 1-(5'-Phosphoribosyl)-5-formamido-4-imidazolecarboxamide (R01127, EC 3.5.4.10). Catalysed by IMP cyclohydrolase: A0127_02240.

Deoxyribonucleotide biosynthesis, ADP/GDP/CDP/UDP => dATP/dGTP/dCTP/dUTP (module M00053, partly present)
1. ADP <=> dADP. dADP + Thioredoxin disulfide + H2O <=> Thioredoxin + ADP (R02017, EC 1.17.4.1). Catalysed by ribonucleoside-diphosphate reductase alpha chain: A0127_06450.
2. dADP <=> dATP. ATP + dADP <=> ADP + dATP (R01137, EC 2.7.4.6). Catalysed by nucleoside-diphosphate kinase: A0127_08415.
3. New starting compound: GDP <=> dGDP. dGDP + Thioredoxin disulfide + H2O <=> GDP + Thioredoxin (R02019, EC 1.17.4.1). Catalysed by ribonucleoside-diphosphate reductase alpha chain: A0127_06450.
4. dGDP <=> dGTP. ATP + dGDP <=> ADP + dGTP (R01857, EC 2.7.4.6). Catalysed by nucleoside-diphosphate kinase: A0127_08415.
5. New starting compound: CDP <=> dCDP. dCDP + Thioredoxin disulfide + H2O <=> Thioredoxin + CDP (R02024, EC 1.17.4.1). Catalysed by ribonucleoside-diphosphate reductase alpha chain: A0127_06450.
6. dCDP <=> dCTP. ATP + dCDP <=> ADP + dCTP (R02326, EC 2.7.4.6). Catalysed by nucleoside-diphosphate kinase: A0127_08415.
7. New starting compound: UDP <=> dUDP. dUDP + Thioredoxin disulfide + H2O <=> Thioredoxin + UDP (R02018, EC 1.17.4.1). Catalysed by ribonucleoside-diphosphate reductase alpha chain: A0127_06450.
8. dUDP <=> dUTP. ATP + dUDP <=> ADP + dUTP (R02331, EC 2.7.4.6). Catalysed by nucleoside-diphosphate kinase: A0127_08415.

Cobalamin biosynthesis, cobyrinate a,c-diamide => cobalamin (module M00122, partly present)
1. Cob(II)yrinate a,c diamide <=> Adenosyl cobyrinate a,c diamide. 2 ATP + 2 Cob(II)yrinate a,c diamide + [Reduced NADPH---hemoprotein reductase] <=> 2 Triphosphate + 2 Adenosyl cobyrinate a,c diamide + [Oxidized NADPH---hemoprotein reductase] (R12184, EC 2.5.1.17). Catalysed by cob(I)alamin adenosyltransferase: A0127_09990; cob(I)alamin adenosyltransferase: A0127_04885.
2. Adenosyl cobyrinate a,c diamide <=> Adenosyl cobyrinate hexaamide. Adenosyl cobyrinate a,c diamide + 4 L-Glutamine + 4 ATP + 4 H2O <=> Adenosyl cobyrinate hexaamide + 4 L-Glutamate + 4 Orthophosphate + 4 ADP (R05225, EC 6.3.5.10). Catalysed by adenosylcobyric acid synthase: A0127_02000.
3. Adenosyl cobyrinate hexaamide <=> Adenosyl cobinamide. ATP + Adenosyl cobyrinate hexaamide + (R)-1-Aminopropan-2-ol <=> ADP + Orthophosphate + Adenosyl cobinamide (R07302, EC 6.3.1.10). Catalysed by adenosylcobinamide-phosphate synthase: A0127_08545.
4. Adenosyl cobinamide <=> Adenosyl cobinamide phosphate. Reaction R05221 or R06558.
* Alternative to steps 3-4: Adenosyl cobyrinate hexaamide <=> Adenosyl cobinamide phosphate. Adenosyl cobyrinate hexaamide + D-1-Aminopropan-2-ol O-phosphate + ATP <=> Adenosyl cobinamide phosphate + ADP + Orthophosphate (R06529, EC 6.3.1.10). Catalysed by adenosylcobinamide-phosphate synthase: A0127_08545.
5. Adenosyl cobinamide phosphate <=> Adenosine-GDP-cobinamide. Adenosyl cobinamide phosphate + GTP <=> Adenosine-GDP-cobinamide + Diphosphate (R05222, EC 2.7.7.62). Catalysed by adenosylcobinamide-phosphate guanylyltransferase: A0127_01990.
6. New starting compound: Dimethylbenzimidazole <=> N1-(5-Phospho-alpha-D-ribosyl)-5,6-dimethylbenzimidazole. Reaction R04148.
7. N1-(5-Phospho-alpha-D-ribosyl)-5,6-dimethylbenzimidazole <=> alpha-Ribazole. Reaction R04594.
8. Adenosine-GDP-cobinamide + alpha-Ribazole <=> Cobamide coenzyme. Cobamide coenzyme + GMP <=> Adenosine-GDP-cobinamide + alpha-Ribazole (R05223, EC 2.7.8.26). Catalysed by adenosylcobinamide-GDP ribazoletransferase: A0127_08570.

Riboflavin biosynthesis, plants and bacteria, GTP => riboflavin/FMN/FAD (module M00125, partly present)
1. GTP <=> 2,5-Diamino-6-(5-phospho-D-ribosylamino)pyrimidin-4(3H)-one. GTP + 4 H2O <=> Formate + 2,5-Diamino-6-(5-phospho-D-ribosylamino)pyrimidin-4(3H)-one + 2 Orthophosphate (R00425, EC 3.5.4.25). Catalysed by 3,4-dihydroxy 2-butanone 4-phosphate synthase / GTP cyclohydrolase II: A0127_02220.
2. 2,5-Diamino-6-(5-phospho-D-ribosylamino)pyrimidin-4(3H)-one <=> 5-Amino-6-(5'-phosphoribosylamino)uracil. Reaction R03459.
3. 5-Amino-6-(5'-phosphoribosylamino)uracil <=> 5-Amino-6-(5'-phospho-D-ribitylamino)uracil. Reaction R03458.
4. 5-Amino-6-(5'-phospho-D-ribitylamino)uracil <=> 5-Amino-6-(1-D-ribitylamino)uracil. Reaction R07280.
5. New starting compound: D-Ribulose 5-phosphate <=> L-3,4-Dihydroxybutan-2-one 4-phosphate. D-Ribulose 5-phosphate <=> L-3,4-Dihydroxybutan-2-one 4-phosphate + Formate (R07281, EC 4.1.99.12). Catalysed by 3,4-dihydroxy 2-butanone 4-phosphate synthase / GTP cyclohydrolase II: A0127_02220.
6. 5-Amino-6-(1-D-ribitylamino)uracil + L-3,4-Dihydroxybutan-2-one 4-phosphate <=> 6,7-Dimethyl-8-(D-ribityl)lumazine. 5-Amino-6-(1-D-ribitylamino)uracil + L-3,4-Dihydroxybutan-2-one 4-phosphate <=> 6,7-Dimethyl-8-(D-ribityl)lumazine + 2 H2O + Orthophosphate (R04457, EC 2.5.1.78). Catalysed by 6,7-dimethyl-8-ribityllumazine synthase: ribH (A0127_02225).
